Phosphatidylcholine Biosynthesis PC(22:1(13Z)/22:5(4Z,7Z,10Z,13Z,16Z)) (SMP0087145, PW088164)

Organism: Rattus norvegicus
Category: Metabolite Pathway / Metabolic
Propagated by homology from PW015719

Reactions and transport:
1. PS(22:1(13Z)/22:5(4Z,7Z,10Z,13Z,16Z)) => PE(22:1(13Z)/22:5(4Z,7Z,10Z,13Z,16Z)) + Carbon dioxide; catalyst: Phosphatidylserine decarboxylase proenzyme, mitochondrial (Pisd)
2. Transport: PE(22:1(13Z)/22:5(4Z,7Z,10Z,13Z,16Z)) [Endoplasmic Reticulum Membrane] => PE(22:1(13Z)/22:5(4Z,7Z,10Z,13Z,16Z)) [Mitochondrial membrane]
3. Transport: PE(22:1(13Z)/22:5(4Z,7Z,10Z,13Z,16Z)) [Mitochondrial Inner Membrane] => PE(22:1(13Z)/22:5(4Z,7Z,10Z,13Z,16Z)) [Mitochondrial membrane]
4. PE(22:1(13Z)/22:5(4Z,7Z,10Z,13Z,16Z)) + S-Adenosylmethionine => S-Adenosylhomocysteine + PE-NMe(22:1(13Z)/22:5(4Z,7Z,10Z,13Z,16Z)); catalyst: Phosphatidylethanolamine N-methyltransferase (Pemt)
5. PE-NMe(22:1(13Z)/22:5(4Z,7Z,10Z,13Z,16Z)) + S-Adenosylmethionine => PE-NMe2(22:1(13Z)/22:5(4Z,7Z,10Z,13Z,16Z)) + S-Adenosylhomocysteine; catalyst: Phosphatidylethanolamine N-methyltransferase (Pemt); EC 2.1.1.71
6. PE-NMe2(22:1(13Z)/22:5(4Z,7Z,10Z,13Z,16Z)) + S-Adenosylmethionine => S-Adenosylhomocysteine + PC(22:1(13Z)/22:5(4Z,7Z,10Z,13Z,16Z)); catalyst: Phosphatidylethanolamine N-methyltransferase (Pemt); EC 2.1.1.71
7. Transport: PC(22:1(13Z)/22:5(4Z,7Z,10Z,13Z,16Z)) [Endoplasmic Reticulum Membrane] => PC(22:1(13Z)/22:5(4Z,7Z,10Z,13Z,16Z)) [Mitochondrial membrane]
8. Ethanolamine + Adenosine triphosphate => Adenosine diphosphate + Hydrogen Ion + O-Phosphoethanolamine; catalyst: Choline/ethanolamine kinase (Chka); EC 2.7.1.82
9. Cytidine triphosphate + O-Phosphoethanolamine => CDP-Ethanolamine + Pyrophosphate; catalyst: Ethanolamine-phosphate cytidylyltransferase (Pcyt2); EC 2.7.7.14
10. CDP-Ethanolamine + DG(22:1(13Z)/22:5(4Z,7Z,10Z,13Z,16Z)/0:0) => Cytidine monophosphate + PE(22:1(13Z)/22:5(4Z,7Z,10Z,13Z,16Z)); catalyst: Cholinephosphotransferase 1 (Chpt1)
11. Choline + Adenosine triphosphate => Adenosine diphosphate + Phosphorylcholine; catalyst: Choline/ethanolamine kinase (Chka)
12. Cytidine triphosphate + Phosphorylcholine => CDP-Choline + Pyrophosphate; catalyst: Choline-phosphate cytidylyltransferase (Pcyt1a); EC 2.7.7.15
13. DG(22:1(13Z)/22:5(4Z,7Z,10Z,13Z,16Z)/0:0) + CDP-Choline => Cytidine monophosphate + Hydrogen Ion + PC(22:1(13Z)/22:5(4Z,7Z,10Z,13Z,16Z)); catalyst: Cholinephosphotransferase 1 (Chpt1)

Proteins:
Phosphatidylethanolamine N-methyltransferase (Pemt, Q08388); Phosphatidylserine decarboxylase proenzyme, mitochondrial (Pisd, D3ZAW2); Choline-phosphate cytidylyltransferase A (Pcyt1a, P19836); Ethanolamine-phosphate cytidylyltransferase (Pcyt2, O88637); Choline kinase alpha (Chka, Q01134); Cholinephosphotransferase 1 (Chpt1, Q66H21)

Metabolites:
Adenosine diphosphate; Adenosine triphosphate; CDP-Choline; CDP-Ethanolamine; Carbon dioxide; Choline; Cytidine monophosphate; Cytidine triphosphate; DG(22:1(13Z)/22:5(4Z,7Z,10Z,13Z,16Z)/0:0); Ethanolamine; Hydrogen Ion; O-Phosphoethanolamine; PC(22:1(13Z)/22:5(4Z,7Z,10Z,13Z,16Z)); PE(22:1(13Z)/22:5(4Z,7Z,10Z,13Z,16Z)); PE-NMe(22:1(13Z)/22:5(4Z,7Z,10Z,13Z,16Z)); PE-NMe2(22:1(13Z)/22:5(4Z,7Z,10Z,13Z,16Z)); PS(22:1(13Z)/22:5(4Z,7Z,10Z,13Z,16Z)); Phosphorylcholine; Pyrophosphate; S-Adenosylhomocysteine; S-Adenosylmethionine

Description:
Phosphatidylcholines (PC) are a class of phospholipids that incorporate a phosphocholine headgroup into a diacylglycerol backbone. They are the most abundant phospholipid in eukaryotic cell membranes and has both structural and signalling roles. In eukaryotes, there exist two phosphatidylcholine biosynthesis pathways: the Kennedy pathway and the methylation pathway. The Kennedy pathway begins with the direct phosphorylation of free choline into phosphocholine followed by conversion into CDP-choline and subsequently phosphatidylcholine. It is the major synthesis route in animals. The methylation pathway involves the 3 successive methylations of phosphatidylethanolamine to form phosphatidylcholine. The first reaction of the Kennedy pathway involves the cytosol-localized enzyme choline/ethanolamine kinase catalyzing the conversion of choline into phosphocholine. Second, choline-phosphate cytidylyltransferase, localized to the endoplasmic reticulum membrane, catalyzes the conversion of phosphocholine to CDP-choline. Last, choline/ethanolaminephosphotransferase catalyzes phosphatidylcholine biosynthesis from CDP-choline. It requires either magnesium or manganese ions as cofactors. A parallel Kennedy pathway forms phosphatidylethanolamine from ethanolamine - the only difference being a different enzyme, ethanolamine-phosphate cytidylyltransferase, catalyzing the second step. Phosphatidylethanolamine is also synthesized from phosphatidylserine in the mitochondrial membrane by phosphatidylserine decarboxylase. Phosphatidylethanolamine funnels into the methylation pathway in which phosphatidylethanolamine N-methyltransferase (PEMT) then catalyzes three sequential N-methylation steps to convert phosphatidylethanolamine to phosphatidylcholine. PEMT uses S-adenosyl-L-methionine as a methyl donor.

References:
PMID 10493918, PMID 15489334, PMID 22673903, PMID 2166941, PMID 8381041